L_rhamnosus_GG (BioSystemsUM/lab_models): Methionine Metabolism
Organism: an organism or community that the file does not name
11 reactions and 10 genes.
The model file names no subsystems; reactions are grouped by the subsystem or pathway that their identifiers have in BiGG, VMH, KEGG or MetaCyc, so a group may be only a fragment of its pathway.

1. S-adenosylhomocysteine nucleosidase, EC 3.2.2.9
   S-Adenosyl-L-homocysteine + H2O -> Adenine + S-Ribosyl-L-homocysteine  (cytoplasm)
   Genes: LG02007

2. S-ribosylhomocysteine cleavage enzyme, EC 4.4.1.21
   S-Ribosyl-L-homocysteine -> 4,5-dihydroxy-2,3-pentanedione + L-Homocysteine  (cytoplasm)
   Genes: LG00750

3. 4,5-dihydroxy-2,3-pentanedione cyclization (spontaneous)
   4,5-dihydroxy-2,3-pentanedione -> (2R,4S)-2-methyl-2,4-dihydroxydihydrofuran-3-one  (cytoplasm)

4. (2R,4S)-2-methyl-2,3,3,4-tetrahydroxytetrahydrofuran synthesis (spontaneous)
   H2O + (2R,4S)-2-methyl-2,4-dihydroxydihydrofuran-3-one -> (2R,4S)-2-methyl-2,3,3,4-tetrahydroxytetrahydrofuran  (cytoplasm)

5. Methionine synthase, EC 2.1.1.13
   5-Methyltetrahydrofolate + L-Homocysteine -> H+ + L-Methionine + 5,6,7,8-Tetrahydrofolate  (cytoplasm)
   Genes: LG00749 or LG00597

6. Methionine adenosyltransferase, EC 2.5.1.6
   ATP + H2O + L-Methionine -> S-Adenosyl-L-methionine + Phosphate + Diphosphate  (cytoplasm)
   Genes: LG00842

7. 5-methyltetrahydropteroyltriglutamate---homocysteine S-methyltransferase, EC 2.1.1.14
   L-Homocysteine + 5 Methyltetrahydropteroyltri L glutamate C25H36N8O12 -> Tetrahydropteroyltri L glutamate C24H34N8O12 + L-Methionine  (cytoplasm)
   Genes: LG00749

8. Homoserine O trans acetylase, EC 2.3.1.31
   Acetyl-CoA + L-Homoserine <-> O Acetyl L homoserine + CoA  (cytoplasm)
   Genes: LG02288

9. Metb1 (rev), EC 2.5.1.48
   O Acetyl L homoserine + L-Cysteine -> Acetate + L-Cystathionine + H+  (cytoplasm)

10. Cystathione b lyase, EC 4.4.1.8
   L-Cystathionine + H2O -> Ammonium + L-Homocysteine + Pyruvate  (cytoplasm)
   Genes: LG00857 or LG01535 or LG00351

11. Cystathionine g lyase, EC 4.4.1.1
   L-Cystathionine + H2O -> 2-Oxobutanoate + Ammonium + L-Cysteine  (cytoplasm)
   Genes: LG00571

Genes: LG00842, LG00857, LG01535, LG00351, LG02007, LG00749, LG00597, LG02288, LG00571, LG00750